Fatty acid metabolism in an organism or community that the file does not name (part 4 of 7)
Subsystem of iPiccel954 (pnnl/p_celeri_GEM), a genome-scale metabolic model of an organism or community that the file does not name. It holds 1700 reactions and 59 genes.

reaction | equation | compartment | EC | gene rule | PMID
PGPP1002419ZH | H2O + pgp1002419Z => pg1002419Z + Phosphate | chloroplast | - | - | -
TG1101102419Z | 12dgr110110 + acoa2419Z => CoA + Triacylglycerol (11:0/11:0/24:1(9Z)) | chloroplast | - | - | -
DESATAC2426Z9Z[h] | ac2419Z + 2 Reduced ferredoxin + 2 H+ + O2 => ac2426Z9Z + 2 Oxidized ferredoxin + 2 H2O | chloroplast | - | - | -
AC2426Z9Z_OXIDATION | ac2426Z9Z + ATP + CoA => acoa2426Z9Z + AMP + Diphosphate | chloroplast | - | - | -
ACOA2426Z9Z_TrC | acoa2426Z9Z [chloroplast] <=> acoa2426Z9Z [cytosol] | several | - | - | -
1TETRACOSADI(6Z9Z)G3P_ACYLTRANSFERASE | acoa2426Z9Z + Glycerol 3-phosphate => 1tetracosadi(6Z9Z)g3p + CoA | cytosol | - | - | -
12DGR2426Z9Z1433Z6Z9ZG3P_ACYLTRANSFERASE | 1tetracosadi(6Z9Z)g3p + acoa1433Z6Z9Z => 12dgr2426Z9Z1433Z6Z9Zg3p + CoA | cytosol | - | - | -
12DGR2426Z9Z1433Z6Z9ZG3P_PHOSPHATIDATEPHOSPHATASE | 12dgr2426Z9Z1433Z6Z9Zg3p + H2O => 12dgr2426Z9Z1433Z6Z9Z + Phosphate | cytosol | - | - | -
PCHOL2426Z9Z1433Z6Z9Z_SYN | 12dgr2426Z9Z1433Z6Z9Z + cdpchol => CMP + pchol2426Z9Z1433Z6Z9Z | cytosol | - | - | -
DESATAC2429Z12Z[h] | ac2419Z + 2 Reduced ferredoxin + 2 H+ + O2 => ac2429Z12Z + 2 Oxidized ferredoxin + 2 H2O | chloroplast | - | - | -
AC2429Z12Z_OXIDATION | ac2429Z12Z + ATP + CoA => acoa2429Z12Z + AMP + Diphosphate | chloroplast | - | - | -
1TETRACOSADI(9Z12Z)G3P_ACYLTRANSFERASE1 | acoa2429Z12Z + Glycerol 3-phosphate => 1tetracosadi(9Z12Z)g3p + CoA | chloroplast | - | - | -
12DGR2429Z12Z1123Z6ZG3P_ACYLTRANSFERASE1 | 1tetracosadi(9Z12Z)g3p + acoa1123Z6Z => 12dgr2429Z12Z1123Z6Zg3p + CoA | chloroplast | - | - | -
12DGR2429Z12Z1123Z6Z_PHOSPHATIDATEPHOSPHATASE1 | 12dgr2429Z12Z1123Z6Zg3p + H2O => 12dgr2429Z12Z1123Z6Z + Phosphate | chloroplast | - | - | -
TG2429Z12Z1123Z6Z1419Z | 12dgr2429Z12Z1123Z6Z + acoa1419Z + 10 H+ => CoA + Triacylglycerol (24:2(9Z12Z)/11:2(3Z6Z)/14:1(9Z)) | chloroplast | - | - | -
TG1601002429Z12Z | 12dgr160100 + acoa2429Z12Z => CoA + Triacylglycerol (16:0/10:0/24:2(9Z,12Z)) | chloroplast | - | - | -
FACOAL240h | ATP + CoA + Lignoceric acid => AMP + Diphosphate + ttccoa | chloroplast | - | - | -
1TETRACOSAG3P_ACYLTRANSFERASE1 | Glycerol 3-phosphate + ttccoa => 1tetracosag3p + CoA | chloroplast | - | - | -
12DGR2401123Z6ZG3P_ACYLTRANSFERASE1 | 1tetracosag3p + acoa1123Z6Z => 12dgr2401123Z6Zg3p + CoA | chloroplast | - | - | -
12DGR2401123Z6Z_PHOSPHATIDATEPHOSPHATASE1 | 12dgr2401123Z6Zg3p + H2O => 12dgr2401123Z6Z + Phosphate | chloroplast | - | - | -
TG2401123Z6Z1123Z6Z | 12dgr2401123Z6Z + acoa1123Z6Z => CoA + Triacylglycerol (24:0/11:2(3Z6Z)/11:2(3Z6Z)) | chloroplast | - | - | -
TG1501116Z240 | 12dgr1501116Z + ttccoa => CoA + Triacylglycerol (15:0/11:1(6Z)/24:0) | chloroplast | - | - | -
TG801123Z6Z240 | 12dgr801123Z6Z + ttccoa => CoA + Triacylglycerol (8:0/11:23Z6Z/24:0) | chloroplast | - | - | -
ttccoa_TRANSFERASE1 | ttccoa [chloroplast] <=> ttccoa [cytosol] | several | - | - | -
1TETRACOSAG3P_ACYLTRANSFERASE | Glycerol 3-phosphate + ttccoa => 1tetracosag3p + CoA | cytosol | - | - | -
12DGR2401433Z6Z9ZG3P_ACYLTRANSFERASE | 1tetracosag3p + acoa1433Z6Z9Z => 12dgr2401433Z6Z9Zg3p + CoA | cytosol | - | - | -
12DGR2401433Z6Z9ZG3P_PHOSPHATIDATEPHOSPHATASE | 12dgr2401433Z6Z9Zg3p + H2O => 12dgr2401433Z6Z9Z + Phosphate | cytosol | - | - | -
PCHOL2401433Z6Z9Z_SYN | 12dgr2401433Z6Z9Z + cdpchol => CMP + pchol2401433Z6Z9Z | cytosol | - | - | -
ttccoa_TRANSFERASE3 | ttccoa [cytosol] <=> ttccoa [endoplasmic reticulum] | several | - | - | -
DHCER180_240 | Sphinganine + ttccoa => CoA + dhcrm180240 | endoplasmic reticulum | - | - | -
CER180_240_SYN | dhcrm180240 + 2 H+ + NADPH + O2 => crm180240 + 2 H2O + NADP+ | endoplasmic reticulum | - | - | -
DESAT2419Zc | NADH + O2 + ttccoa => acoa2419Z + 2 H2O + NAD+ | cytosol | - | - | -
1TETRACOSA(9Z)G3P_ACYLTRANSFERASE | acoa2419Z + Glycerol 3-phosphate => 1tetracosa(9Z)g3p + CoA | cytosol | - | - | -
12DGR2419Z1433Z6Z9ZG3P_ACYLTRANSFERASE | 1tetracosa(9Z)g3p + acoa1433Z6Z9Z => 12dgr2419Z1433Z6Z9Zg3p + CoA | cytosol | - | - | -
12DGR2419Z1433Z6Z9ZG3P_PHOSPHATIDATEPHOSPHATASE | 12dgr2419Z1433Z6Z9Zg3p + H2O => 12dgr2419Z1433Z6Z9Z + Phosphate | cytosol | - | - | -
PCHOL2419Z1433Z6Z9Z_SYN | 12dgr2419Z1433Z6Z9Z + cdpchol => CMP + pchol2419Z1433Z6Z9Z | cytosol | - | - | -
DESAT2426Z9Zc | acoa2419Z + NADH + O2 => acoa2426Z9Z + 2 H2O + NAD+ | cytosol | - | - | -
DESAT2419Z | NADH + O2 + ttccoa => acoa2419Z + 2 H2O + NAD+ | chloroplast | - | - | -
FACOAL260_ACP | 4 H+ + Malonyl-[acyl-carrier protein] + ttcosaACP => acyl carrier protein + CO2 + H2O + hexacosaACP | chloroplast | - | - | -
FA260ACPHi | H2O + hexacosaACP => acyl carrier protein + hexc | chloroplast | - | - | -
DESATAC2619Z[h] | 2 Reduced ferredoxin + 2 H+ + hexc + O2 => ac2619Z + 2 Oxidized ferredoxin + 2 H2O | chloroplast | - | - | -
AC2619Z_OXIDATION | ac2619Z + ATP + CoA => acoa2619Z + AMP + Diphosphate | chloroplast | - | - | -
1HEXACOSA(9Z)G3P_ACYLTRANSFERASE1 | acoa2619Z + Glycerol 3-phosphate => 1hexacosa(9Z)g3p + CoA | chloroplast | - | - | -
12DGR2619Z1119ZG3P_ACYLTRANSFERASE1 | 1hexacosa(9Z)g3p + acoa1119Z => 12dgr2619Z1119Zg3p + CoA | chloroplast | - | - | -
12DGR2619Z1119Z_PHOSPHATIDATEPHOSPHATASE1 | 12dgr2619Z1119Zg3p + H2O => 12dgr2619Z1119Z + Phosphate | chloroplast | - | - | -
TG2619Z1119Z1123Z6Z | 12dgr2619Z1119Z + acoa1123Z6Z => CoA + Triacylglycerol (26:1(9Z)/11:1(9Z)/11:2(3Z6Z)) | chloroplast | - | - | -
12DGR2619Z1123Z6ZG3P_ACYLTRANSFERASE1 | 1hexacosa(9Z)g3p + acoa1123Z6Z => 12dgr2619Z1123Z6Zg3p + CoA | chloroplast | - | - | -
12DGR2619Z1123Z6Z_PHOSPHATIDATEPHOSPHATASE1 | 12dgr2619Z1123Z6Zg3p + H2O => 12dgr2619Z1123Z6Z + Phosphate | chloroplast | - | - | -
TG2619Z1123Z6Z1123Z6Z | 12dgr2619Z1123Z6Z + acoa1123Z6Z => CoA + Triacylglycerol (26:1(9Z)/11:2(3Z6Z)/11:2(3Z6Z)) | chloroplast | - | - | -
ACOA2619Z_TrC | acoa2619Z [chloroplast] <=> acoa2619Z [cytosol] | several | - | - | -
1HEXACOSA(9Z)G3P_ACYLTRANSFERASE | acoa2619Z + Glycerol 3-phosphate => 1hexacosa(9Z)g3p + CoA | cytosol | - | - | -
12DGR2619Z80G3P_ACYLTRANSFERASE | 1hexacosa(9Z)g3p + Octanoyl-CoA (n-C8:0CoA) => 12dgr2619Z80g3p + CoA | cytosol | - | - | -
12DGR2619Z80G3P_PHOSPHATIDATEPHOSPHATASE | 12dgr2619Z80g3p + H2O => 12dgr2619Z80 + Phosphate | cytosol | - | - | -
PCHOL2619Z80_SYN | 12dgr2619Z80 + cdpchol => CMP + pchol2619Z80 | cytosol | - | - | -
FACOAL260h | ATP + CoA + hexc => AMP + hexccoa + Diphosphate | chloroplast | - | - | -
1HEXACOSAG3P_ACYLTRANSFERASE1 | Glycerol 3-phosphate + hexccoa => 1hexacosag3p + CoA | chloroplast | - | - | -
12DGR2601426Z9ZG3P_ACYLTRANSFERASE1 | 1hexacosag3p + acoa1426Z9Z => 12dgr2601426Z9Zg3p + CoA | chloroplast | - | - | -
12DGR2601426Z9Z_PHOSPHATIDATEPHOSPHATASE1 | 12dgr2601426Z9Zg3p + H2O => 12dgr2601426Z9Z + Phosphate | chloroplast | - | - | -
TG2601426Z9Z1433Z6Z9Z | 12dgr2601426Z9Z + acoa1433Z6Z9Z => CoA + Triacylglycerol (26:0/14:2(6Z9Z)/14:3(3Z6Z9Z)) | chloroplast | - | - | -
12DGR26080G3P_ACYLTRANSFERASE1 | 1hexacosag3p + Octanoyl-CoA (n-C8:0CoA) => 12dgr26080g3p + CoA | chloroplast | - | - | -
12DGR26080_PHOSPHATIDATEPHOSPHATASE1 | 12dgr26080g3p + H2O => 12dgr26080 + Phosphate | chloroplast | - | - | -
TG2608090 | 12dgr26080 + nonacoa => CoA + Triacylglycerol (26:0/8:0/9:0) | chloroplast | - | - | -
ACOA260_TrC | hexccoa [chloroplast] <=> hexccoa [cytosol] | several | - | - | -
ACOA260_TrR | hexccoa [chloroplast] <=> hexccoa [endoplasmic reticulum] | several | - | - | -
DHCER180_260 | hexccoa + Sphinganine => CoA + dhcrm180260 | endoplasmic reticulum | - | - | -
CER180_260_SYN | dhcrm180260 + 2 H+ + NADPH + O2 => crm180260 + 2 H2O + NADP+ | endoplasmic reticulum | - | - | -
hexccoa(O)_TR | hexccoa [chloroplast] <=> hexccoa(O) [endoplasmic reticulum] | several | - | - | -
DHCER180_260O | hexccoa(O) + Sphinganine => CoA + dhcrm180260(O) | endoplasmic reticulum | - | - | -
CER180_260O_SYN | dhcrm180260(O) + 2 H+ + NADPH + O2 => crm180260(O) + 2 H2O + NADP+ | endoplasmic reticulum | - | - | -
FACOAL280_ACP | 4 H+ + hexacosaACP + Malonyl-[acyl-carrier protein] => acyl carrier protein + CO2 + H2O + octacosaACP | chloroplast | - | - | -
FA280ACPHi | H2O + octacosaACP => acyl carrier protein + octaac | chloroplast | - | - | -
DESATAC28112Z[h] | 2 Reduced ferredoxin + 2 H+ + O2 + octaac => ac28112Z + 2 Oxidized ferredoxin + 2 H2O | chloroplast | - | - | -
AC28112Z_OXIDATION | ac28112Z + ATP + CoA => acoa28112Z + AMP + Diphosphate | chloroplast | - | - | -
1OCTACOSA(12Z)G3P_ACYLTRANSFERASE1 | acoa28112Z + Glycerol 3-phosphate => 1octacosa(12Z)g3p + CoA | chloroplast | - | - | -
12DGR28112Z1123Z6ZG3P_ACYLTRANSFERASE1 | 1octacosa(12Z)g3p + acoa1123Z6Z => 12dgr28112Z1123Z6Zg3p + CoA | chloroplast | - | - | -
12DGR28112Z1123Z6Z_PHOSPHATIDATEPHOSPHATASE1 | 12dgr28112Z1123Z6Zg3p + H2O => 12dgr28112Z1123Z6Z + Phosphate | chloroplast | - | - | -
TG28112Z1123Z6Z1123Z6Z | 12dgr28112Z1123Z6Z + acoa1123Z6Z + 2 H+ => CoA + Triacylglycerol (28:1(12Z)/11:2(3Z6Z)/11:2(3Z6Z)) | chloroplast | - | - | -
DESATAC2819Z[h] | 2 Reduced ferredoxin + 2 H+ + O2 + octaac => ac2819Z + 2 Oxidized ferredoxin + 2 H2O | chloroplast | - | - | -
AC2819Z_OXIDATION | ac2819Z + ATP + CoA => acoa2819Z + AMP + Diphosphate | chloroplast | - | - | -
1OCTACOSA(9Z)G3P_ACYLTRANSFERASE1 | acoa2819Z + Glycerol 3-phosphate => 1octacosa(9Z)g3p + CoA | chloroplast | - | - | -
12DGR2819Z100G3P_ACYLTRANSFERASE1 | 1octacosa(9Z)g3p + Decanoyl-CoA (n-C10:0CoA) => 12dgr2819Z100g3p + CoA | chloroplast | - | - | -
12DGR2819Z100_PHOSPHATIDATEPHOSPHATASE1 | 12dgr2819Z100g3p + H2O => 12dgr2819Z100 + Phosphate | chloroplast | - | - | -
TG2819Z1001123Z6Z | 12dgr2819Z100 + acoa1123Z6Z + 2 H+ => CoA + Triacylglycerol (28:1(9Z)/10:0/11:2(3Z6Z)) | chloroplast | - | - | -
12DGR2819Z1123Z6ZG3P_ACYLTRANSFERASE1 | 1octacosa(9Z)g3p + acoa1123Z6Z => 12dgr2819Z1123Z6Zg3p + CoA | chloroplast | - | - | -
12DGR2819Z1123Z6Z_PHOSPHATIDATEPHOSPHATASE1 | 12dgr2819Z1123Z6Zg3p + H2O => 12dgr2819Z1123Z6Z + Phosphate | chloroplast | - | - | -
TG2819Z1123Z6Z1123Z6Z | 12dgr2819Z1123Z6Z + acoa1123Z6Z + 2 H+ => CoA + Triacylglycerol (28:1(9Z)/11:2(3Z6Z)/11:2(3Z6Z)) | chloroplast | - | - | -
TG2819Z1123Z6Z1419Z | 12dgr2819Z1123Z6Z + acoa1419Z => CoA + Triacylglycerol (28:1(9Z)/11:2(3Z6Z)/14:1(9Z)) | chloroplast | - | - | -
TG2819Z1123Z6Z150 | 12dgr2819Z1123Z6Z + ptdcacoa => CoA + Triacylglycerol (28:1(9Z)/11:2(3Z6Z)/15:0) | chloroplast | - | - | -
FACOAL280h | ATP + CoA + octaac => AMP + octacoa + Diphosphate | chloroplast | - | - | -
1OCTACOSAG3P_ACYLTRANSFERASE1 | Glycerol 3-phosphate + octacoa => 1octacosag3p + CoA | chloroplast | - | - | -
12DGR280110G3P_ACYLTRANSFERASE1 | 1octacosag3p + undeccoa => 12dgr280110g3p + CoA | chloroplast | - | - | -
12DGR280110_PHOSPHATIDATEPHOSPHATASE1 | 12dgr280110g3p + H2O => 12dgr280110 + Phosphate | chloroplast | - | - | -
TG2801101426Z9Z | 12dgr280110 + acoa1426Z9Z => CoA + Triacylglycerol (28:0/11:0/14:2(6Z9Z)) | chloroplast | - | - | -
12dgr2801426Z9Zg3p_ACYLTRANSFERASE1 | 1octacosag3p + acoa1426Z9Z => 12dgr2801426Z9Zg3p + CoA | chloroplast | - | - | -
12dgr2801426Z9Z_PHOSPHATIDATEPHOSPHATASE1 | 12dgr2801426Z9Zg3p + H2O => 12dgr2801426Z9Z + Phosphate | chloroplast | - | - | -
MGDG2801426Z9Z_SYN | 12dgr2801426Z9Z + UDP-galactose => mgdg2801426Z9Z + UDP | chloroplast | - | - | -
ACOA280_TrC | octacoa [chloroplast] <=> octacoa [cytosol] | several | - | - | -
DESAT2819Z | NADH + O2 + octacoa => acoa2819Z + 2 H2O + NAD+ | chloroplast | - | - | -
FACOAL300_ACP | 4 H+ + Malonyl-[acyl-carrier protein] + octacosaACP => acyl carrier protein + CO2 + H2O + triacontaACP | chloroplast | - | - | -
FA300ACPHi | H2O + triacontaACP => acyl carrier protein + triacontanac | chloroplast | - | - | -
DESATAC30112Z[h] | 2 Reduced ferredoxin + 2 H+ + O2 + triacontanac => ac30112Z + 2 Oxidized ferredoxin + 2 H2O | chloroplast | - | - | -
DESATAC3019Z[h] | 2 Reduced ferredoxin + 2 H+ + O2 + triacontanac => ac3019Z + 2 Oxidized ferredoxin + 2 H2O | chloroplast | - | - | -
AC3019Z_OXIDATION | ac3019Z + ATP + CoA => acoa3019Z + AMP + Diphosphate | chloroplast | - | - | -
1TRIACONTA(9Z)G3P_ACYLTRANSFERASE1 | acoa3019Z + Glycerol 3-phosphate => 1triaconta(9Z)g3p + CoA | chloroplast | - | - | -
FACOAL300h | ATP + CoA + triacontanac => AMP + Diphosphate + tricontcoa | chloroplast | - | - | -
1TRIACONTAG3P_ACYLTRANSFERASE1 | Glycerol 3-phosphate + tricontcoa => 1triacontag3p + CoA | chloroplast | - | - | -
12DGR3001123Z6ZG3P_ACYLTRANSFERASE1 | 1triacontag3p + acoa1123Z6Z => 12dgr3001123Z6Zg3p + CoA | chloroplast | - | - | -
12DGR3001123Z6Z_PHOSPHATIDATEPHOSPHATASE1 | 12dgr3001123Z6Zg3p + H2O => 12dgr3001123Z6Z + Phosphate | chloroplast | - | - | -
TG3001123Z6Z1123Z6Z | 12dgr3001123Z6Z + acoa1123Z6Z + 2 H+ => CoA + Triacylglycerol (30:0/11:2(3Z6Z)/11:2(3Z6Z)) | chloroplast | - | - | -
TG3001123Z6Z1126Z9Z | 12dgr3001123Z6Z + acoa1126Z9Z + 2 H+ => CoA + Triacylglycerol (30:0/11:2(3Z6Z)/11:2(6Z9Z)) | chloroplast | - | - | -
ACOA300_TrC | tricontcoa [chloroplast] <=> tricontcoa [cytosol] | several | - | - | -
DESAT3019Z | NADH + O2 + tricontcoa => acoa3019Z + 2 H2O + NAD+ | chloroplast | - | - | -
FACOAL220(2OH)_ACP | arachACP + 4 H+ + Malonyl-[acyl-carrier protein] => acyl carrier protein + CO2 + docosaACP(2OH) + H2O | chloroplast | - | - | -
FA220(2OH)ACPHi | docosaACP(2OH) + H2O => acyl carrier protein + docosac(2OH) | chloroplast | - | - | -
FACOAL220(2OH)h | ATP + CoA + docosac(2OH) => AMP + docoscoa(2OH) + Diphosphate | chloroplast | - | - | -
docoscoa(2OH)_TRANSFERASE1 | docoscoa(2OH) [chloroplast] <=> docoscoa(2OH) [cytosol] | several | - | - | -
FACOAL240(2OH)_ACP | docosaACP(2OH) + 4 H+ + Malonyl-[acyl-carrier protein] => acyl carrier protein + CO2 + H2O + ttcosaACP(2OH) | chloroplast | - | - | -
FA240(2OH)ACPHi | H2O + ttcosaACP(2OH) => acyl carrier protein + lgnc(2OH) | chloroplast | - | - | -
FACOAL240(2OH)h | ATP + CoA + lgnc(2OH) => AMP + Diphosphate + ttccoa(2OH) | chloroplast | - | - | -
ttccoa(2OH)_TRANSFERASE1 | ttccoa(2OH) [chloroplast] <=> ttccoa(2OH) [cytosol] | several | - | - | -
EAR181y: enoyl-[acyl-carrier-protein] reductase (NADPH) ((11Z)-n-C18:1) | NADPH + trans-3-cis-11-vacceoyl-[acyl-carrier protein] => NADP+ + cis-octadec-11-enoyl-[acyl-carrier protein] ((11Z)-n-C18:1) | chloroplast | 1.3.1.10 | GENE4065936 and (GENE4062597 or GENE4068694 or GENE4063180 or GENE4067444 or GENE4066145 or GENE4062498 or GENE4062497) | -
FACOAL180_ACP | 4 H+ + Malonyl-[acyl-carrier protein] + Palmitoyl-ACP (n-C16:0ACP) => acyl carrier protein + CO2 + H2O + Octadecanoyl-ACP (n-C18:0ACP) | chloroplast | - | - | -
FAH140: fatty acid omega-hydroxylase (14:0) | Reduced flavoprotein (cytochrome P-450) + O2 + tetradecanoate (n-C14:0) => Oxidized flavoprotein (cytochrome P-450) + H2O + omega hydroxy tetradecanoate (n-C14:0) | chloroplast | - | - | -
CYTP450Rh: cytochrome P-450 reductase, chloroplast | Oxidized flavoprotein (cytochrome P-450) + NADPH <=> Reduced flavoprotein (cytochrome P-450) + NADP+ | chloroplast | 1.6.2.4 | GENE4067522 or GENE4063139 or GENE4067726 or GENE4068991 | -
DESATAC1413Z[h] | 2 Reduced ferredoxin [chloroplast] + 2 H+ [cytosol] + O2 [chloroplast] + tetradecanoate (n-C14:0) [chloroplast] => ac1413Z [chloroplast] + 2 Oxidized ferredoxin [chloroplast] + 2 H2O [chloroplast] | several | - | - | -
AC1413Z_OXIDATION | ac1413Z + ATP + CoA => acoa1413Z + AMP + Diphosphate | chloroplast | - | - | -
DESATAC1416Z[h] | 2 Reduced ferredoxin [chloroplast] + 2 H+ [cytosol] + O2 [chloroplast] + tetradecanoate (n-C14:0) [chloroplast] => ac1416Z [chloroplast] + 2 Oxidized ferredoxin [chloroplast] + 2 H2O [chloroplast] | several | - | - | -
AC1416Z_OXIDATION | ac1416Z + ATP + CoA => acoa1416Z + AMP + Diphosphate | chloroplast | - | - | -
TG2901123Z6Z1416Z | 12dgr2901123Z6Z + acoa1416Z + 2 H+ => CoA + Triacylglycerol (29:0/11:2(3Z6Z)/14:1(6Z)) | chloroplast | - | - | -
DESATAC1419Z[h] | 2 Reduced ferredoxin [chloroplast] + 2 H+ [cytosol] + O2 [chloroplast] + tetradecanoate (n-C14:0) [chloroplast] => ac1419Z [chloroplast] + 2 Oxidized ferredoxin [chloroplast] + 2 H2O [chloroplast] | several | - | - | -
AC1419Z_OXIDATION | ac1419Z + ATP + CoA => acoa1419Z + AMP + Diphosphate | chloroplast | - | - | -
12DGR1701419ZG3P_ACYLTRANSFERASE1 | 1heptdecag3p + acoa1419Z => 12dgr1701419Zg3p + CoA | chloroplast | - | - | -
12DGR1701419Z_PHOSPHATIDATEPHOSPHATASE1 | 12dgr1701419Zg3p + H2O => 12dgr1701419Z + Phosphate | chloroplast | - | - | -
TG1701419Z170 | 12dgr1701419Z + hpdcacoa => CoA + Triacylglycerol (17:0/14:1(9Z)/17:0) | chloroplast | - | - | -
1TETRADECE(9Z)G3P_ACYLTRANSFERASE1 | acoa1419Z + Glycerol 3-phosphate => 1tetradece(9Z)g3p + CoA | chloroplast | - | - | -
12DGR1419Z100G3P_ACYLTRANSFERASE1 | 1tetradece(9Z)g3p + Decanoyl-CoA (n-C10:0CoA) => 12dgr1419Z100g3p + CoA | chloroplast | - | - | -
12DGR1419Z100_PHOSPHATIDATEPHOSPHATASE1 | 12dgr1419Z100g3p + H2O => 12dgr1419Z100 + Phosphate | chloroplast | - | - | -
TAG1419Z1001133Z6Z9Z | 12dgr1419Z100 + acoa1133Z6Z9Z => CoA + Triacylglycerol (14:1(9Z)/10:0/11:3(3Z,6Z,9Z)) | chloroplast | - | - | -
12DGR1419Z110G3P_ACYLTRANSFERASE1 | 1tetradece(9Z)g3p + undeccoa => 12dgr1419Z110g3p + CoA | chloroplast | - | - | -
12DGR1419Z110_PHOSPHATIDATEPHOSPHATASE1 | 12dgr1419Z110g3p + H2O => 12dgr1419Z110 + Phosphate | chloroplast | - | - | -
TAG1419Z1101133Z6Z9Z | 12dgr1419Z110 + acoa1133Z6Z9Z => CoA + Triacylglycerol (14:1(9Z)/11:0/11:3(3Z,6Z,9Z)) | chloroplast | - | - | -
12DGR1419Z1116ZG3P_ACYLTRANSFERASE1 | 1tetradece(9Z)g3p + acoa1116Z => 12dgr1419Z1116Zg3p + CoA | chloroplast | - | - | -
12DGR1419Z1116Z_PHOSPHATIDATEPHOSPHATASE1 | 12dgr1419Z1116Zg3p + H2O => 12dgr1419Z1116Z + Phosphate | chloroplast | - | - | -
TG1419Z1116Z1123Z6Z | 12dgr1419Z1116Z + acoa1123Z6Z => CoA + Triacylglycerol (14:1(9Z)/11:1(6Z)/11:2(3Z,6Z)) | chloroplast | - | - | -
12DGR1419Z1123Z6ZG3P_ACYLTRANSFERASE1 | 1tetradece(9Z)g3p + acoa1123Z6Z => 12dgr1419Z1123Z6Zg3p + CoA | chloroplast | - | - | -
12DGR1419Z1123Z6Z_PHOSPHATIDATEPHOSPHATASE1 | 12dgr1419Z1123Z6Zg3p + H2O => 12dgr1419Z1123Z6Z + Phosphate | chloroplast | - | - | -
TG1419Z1123Z6Z1123Z6Z | 12dgr1419Z1123Z6Z + acoa1123Z6Z => CoA + Triacylglycerol (14:1(9Z)/11:2(3Z,6Z)/11:2(3Z,6Z)) | chloroplast | - | - | -
12DGR1419Z90G3P_ACYLTRANSFERASE1 | 1tetradece(9Z)g3p + nonacoa => 12dgr1419Z90g3p + CoA | chloroplast | - | - | -
12DGR1419Z90_PHOSPHATIDATEPHOSPHATASE1 | 12dgr1419Z90g3p + H2O => 12dgr1419Z90 + Phosphate | chloroplast | - | - | -
TG1419Z901123Z6Z | 12dgr1419Z90 + acoa1123Z6Z => CoA + Triacylglycerol (14:1(9Z)/9:0/11:2(3Z,6Z)) | chloroplast | - | - | -
TG1419Z9090 | 12dgr1419Z90 + nonacoa + 2 H+ => CoA + Triacylglycerol (14:1(9Z)/9:0/9:0) | chloroplast | - | - | -
TG2901123Z6Z1419Z | 12dgr2901123Z6Z + acoa1419Z + 2 H+ => CoA + Triacylglycerol (29:0/11:2(3Z6Z)/14:1(9Z)) | chloroplast | - | - | -
DESAT1426Z9Z | acoa1419Z + NADH + O2 => acoa1426Z9Z + 2 H2O + NAD+ | chloroplast | - | - | -
TG2901123Z6Z1426Z9Z | 12dgr2901123Z6Z + acoa1426Z9Z + 2 H+ => CoA + Triacylglycerol (29:0/11:2(3Z6Z)/14:2(6Z9Z)) | chloroplast | - | - | -
DESAT1433Z6Z9Z | acoa1426Z9Z + NADH + O2 => acoa1433Z6Z9Z + 2 H2O + NAD+ | chloroplast | - | - | -
12DGR901433Z6Z9ZG3P_ACYLTRANSFERASE1 | 1nonag3p + acoa1433Z6Z9Z => 12dgr901433Z6Z9Zg3p + CoA | chloroplast | - | - | -
12DGR901433Z6Z9Z_PHOSPHATIDATEPHOSPHATASE1 | 12dgr901433Z6Z9Zg3p + H2O => 12dgr901433Z6Z9Z + Phosphate | chloroplast | - | - | -
TG901433Z6Z9Z1433Z6Z9Z | 12dgr901433Z6Z9Z + acoa1433Z6Z9Z + 6 H+ => CoA + Triacylglycerol (9:0/14:33Z6Z9Z/14:33Z6Z9Z) | chloroplast | - | - | -
TG2901123Z6Z1433Z6Z9Z | 12dgr2901123Z6Z + acoa1433Z6Z9Z + 2 H+ => CoA + Triacylglycerol (29:0/11:2(3Z6Z)/14:3(3Z6Z9Z)) | chloroplast | - | - | -
DESAT1436Z9Z12Z | acoa1426Z9Z + NADH + O2 => acoa1436Z9Z12Z + 2 H2O + NAD+ | chloroplast | - | - | -
12DGR2301436Z9Z12ZG3P_ACYLTRANSFERASE1 | 1tricosag3p + acoa1436Z9Z12Z => 12dgr2301436Z9Z12Zg3p + CoA | chloroplast | - | - | -
12dgr2301436Z9Z12Z_PHOSPHATIDATEPHOSPHATASE1 | 12dgr2301436Z9Z12Zg3p + H2O => 12dgr2301436Z9Z12Z + Phosphate | chloroplast | - | - | -
ETHAPT2301436Z9Z12Zh | 12dgr2301436Z9Z12Z + cdpea => CMP + pe2301436Z9Z12Z | chloroplast | - | - | -
DESAT1443Z6Z9Z12Z | acoa1436Z9Z12Z + NADH + O2 => acoa1443Z6Z9Z12Z + 2 H2O + NAD+ | chloroplast | - | - | -
ACOA1443Z6Z9Z12Z_TrC | acoa1443Z6Z9Z12Z [chloroplast] <=> acoa1443Z6Z9Z12Z [cytosol] | several | - | - | -
12DGR1801443Z6Z9Z12ZG3P_ACYLTRANSFERASE | 1-octadecanoyl-sn-glycerol 3-phosphate + acoa1443Z6Z9Z12Z => 12dgr1801443Z6Z9Z12Zg3p + CoA | cytosol | - | - | -
12DGR1801443Z6Z9Z12ZG3P_PHOSPHATIDATEPHOSPHATASE | 12dgr1801443Z6Z9Z12Zg3p + H2O => 12dgr1801443Z6Z9Z12Z + Phosphate | cytosol | - | - | -
PCHOL1801443Z6Z9Z12Z_SYN | 12dgr1801443Z6Z9Z12Z + cdpchol => CMP + pchol1801443Z6Z9Z12Z | cytosol | - | - | -
AC1419Z_TrH | ac1419Z [cytosol] <=> ac1419Z [chloroplast] | several | - | - | -
DESATAC1426Z9Z[h] | ac1419Z [chloroplast] + 2 Reduced ferredoxin [chloroplast] + 2 H+ [cytosol] + O2 [chloroplast] => ac1426Z9Z [chloroplast] + 2 Oxidized ferredoxin [chloroplast] + 2 H2O [chloroplast] | several | - | - | -
AC1426Z9Z_OXIDATION | ac1426Z9Z + ATP + CoA => acoa1426Z9Z + AMP + Diphosphate | chloroplast | - | - | -
AC1426Z9Z_TrH | ac1426Z9Z [cytosol] <=> ac1426Z9Z [chloroplast] | several | - | - | -
DESATAC1433Z6Z9Z[h] | ac1426Z9Z [chloroplast] + 2 Reduced ferredoxin [chloroplast] + 2 H+ [cytosol] + O2 [chloroplast] => ac1433Z6Z9Z [chloroplast] + 2 Oxidized ferredoxin [chloroplast] + 2 H2O [chloroplast] | several | - | - | -
AC1433Z6Z9Z_OXIDATION | ac1433Z6Z9Z + ATP + CoA => acoa1433Z6Z9Z + AMP + Diphosphate | chloroplast | - | - | -
AC1433Z6Z9Z_TrH | ac1433Z6Z9Z [cytosol] <=> ac1433Z6Z9Z [chloroplast] | several | - | - | -
DESATAC1435Z8Z11Z[h] | ac1426Z9Z [chloroplast] + 2 Reduced ferredoxin [chloroplast] + 2 H+ [cytosol] + O2 [chloroplast] => ac1435Z8Z11Z [chloroplast] + 2 Oxidized ferredoxin [chloroplast] + 2 H2O [chloroplast] | several | - | - | -
AC1435Z8Z11Z_OXIDATION | ac1435Z8Z11Z + ATP + CoA => acoa1435Z8Z11Z + AMP + Diphosphate | chloroplast | - | - | -
ACOA1435Z8Z11Z_TrC | acoa1435Z8Z11Z [chloroplast] <=> acoa1435Z8Z11Z [cytosol] | several | - | - | -
12DGR1801435Z8Z11ZG3P_ACYLTRANSFERASE | 1-octadecanoyl-sn-glycerol 3-phosphate + acoa1435Z8Z11Z => 12dgr1801435Z8Z11Zg3p + CoA | cytosol | - | - | -
12DGR1801435Z8Z11ZG3P_PHOSPHATIDATEPHOSPHATASE | 12dgr1801435Z8Z11Zg3p + H2O => 12dgr1801435Z8Z11Z + Phosphate | cytosol | - | - | -
PCHOL1801435Z8Z11Z_SYN | 12dgr1801435Z8Z11Z + cdpchol => CMP + pchol1801435Z8Z11Z | cytosol | - | - | -
AC1435Z8Z11Z_TrH | ac1435Z8Z11Z [cytosol] <=> ac1435Z8Z11Z [chloroplast] | several | - | - | -
DESATAC1436Z9Z12Z[h] | ac1426Z9Z [chloroplast] + 2 Reduced ferredoxin [chloroplast] + 2 H+ [cytosol] + O2 [chloroplast] => ac1436Z9Z12Z [chloroplast] + 2 Oxidized ferredoxin [chloroplast] + 2 H2O [chloroplast] | several | - | - | -
AC1436Z9Z12Z_OXIDATION | ac1436Z9Z12Z + ATP + CoA => acoa1436Z9Z12Z + AMP + Diphosphate | chloroplast | - | - | -
AC1436Z9Z12Z_TrH | ac1436Z9Z12Z [cytosol] <=> ac1436Z9Z12Z [chloroplast] | several | - | - | -
DESATAC1443Z6Z9Z12Z[h] | ac1436Z9Z12Z + 2 Reduced ferredoxin + 2 H+ + O2 => ac1443Z6Z9Z12Z + 2 Oxidized ferredoxin + 2 H2O | chloroplast | - | - | -
AC1443Z6Z9Z12Z_OXIDATION | ac1443Z6Z9Z12Z + ATP + CoA => acoa1443Z6Z9Z12Z + AMP + Diphosphate | chloroplast | - | - | -
AC1443Z6Z9Z12Z_TrH | ac1443Z6Z9Z12Z [cytosol] <=> ac1443Z6Z9Z12Z [chloroplast] | several | - | - | -
FACOAL140h | ATP + CoA + tetradecanoate (n-C14:0) => AMP + Diphosphate + Tetradecanoyl-CoA (n-C14:0CoA) | chloroplast | - | - | -
1TETRADECAG3P_ACYLTRANSFERASE1 | Glycerol 3-phosphate + Tetradecanoyl-CoA (n-C14:0CoA) => 1tetradecag3p + CoA | chloroplast | - | - | -
12DGR140100G3P_ACYLTRANSFERASE1 | 1tetradecag3p + Decanoyl-CoA (n-C10:0CoA) => 12dgr140100g3p + CoA | chloroplast | - | - | -
12DGR140100_PHOSPHATIDATEPHOSPHATASE1 | 12dgr140100g3p + H2O => 12dgr140100 + Phosphate | chloroplast | - | - | -
tdcoa_TRANSFERASE1 | Tetradecanoyl-CoA (n-C14:0CoA) [chloroplast] <=> Tetradecanoyl-CoA (n-C14:0CoA) [cytosol] | several | - | - | -
12DGR180140G3P_ACYLTRANSFERASE | 1-octadecanoyl-sn-glycerol 3-phosphate + Tetradecanoyl-CoA (n-C14:0CoA) => 12dgr180140g3p + CoA | cytosol | - | - | -
12DGR180140G3P_PHOSPHATIDATEPHOSPHATASE | 12dgr180140g3p + H2O => 12dgr180140 + Phosphate | cytosol | - | - | -
PCHOL180140_SYN | 12dgr180140 + cdpchol => CMP + pchol180140 | cytosol | - | - | -
1TETRADECAG3P_ACYLTRANSFERASE | Glycerol 3-phosphate + Tetradecanoyl-CoA (n-C14:0CoA) => 1tetradecag3p + CoA | cytosol | - | - | -
12DGR1402046Z9Z12Z15ZG3P_ACYLTRANSFERASE | 1tetradecag3p + acoa2046Z9Z12Z15Z => 12dgr1402046Z9Z12Z15Zg3p + CoA | cytosol | - | - | -
12DGR1402046Z9Z12Z15ZG3P_PHOSPHATIDATEPHOSPHATASE | 12dgr1402046Z9Z12Z15Zg3p + H2O => 12dgr1402046Z9Z12Z15Z + Phosphate | cytosol | - | - | -
PCHOL1402046Z9Z12Z15Z_SYN | 12dgr1402046Z9Z12Z15Z + cdpchol => CMP + pchol1402046Z9Z12Z15Z | cytosol | - | - | -
12DGR1402119ZG3P_ACYLTRANSFERASE | 1tetradecag3p + acoa2119Z => 12dgr1402119Zg3p + CoA | cytosol | - | - | -
12DGR1402119ZG3P_PHOSPHATIDATEPHOSPHATASE | 12dgr1402119Zg3p + H2O => 12dgr1402119Z + Phosphate | cytosol | - | - | -
PCHOL1402119Z_SYN | 12dgr1402119Z + cdpchol => CMP + H+ + pchol1402119Z | cytosol | - | - | -
DESAT1419Zc | NADH + O2 + Tetradecanoyl-CoA (n-C14:0CoA) => acoa1419Z + 2 H2O + NAD+ | cytosol | - | - | -
1TETRADECE(9Z)G3P_ACYLTRANSFERASE | acoa1419Z + Glycerol 3-phosphate => 1tetradece(9Z)g3p + CoA | cytosol | - | - | -
12DGR1419Z2119ZG3P_ACYLTRANSFERASE | 1tetradece(9Z)g3p + acoa2119Z => 12dgr1419Z2119Zg3p + CoA | cytosol | - | - | -
12DGR1419Z2119ZG3P_PHOSPHATIDATEPHOSPHATASE | 12dgr1419Z2119Zg3p + H2O => 12dgr1419Z2119Z + Phosphate | cytosol | - | - | -
PCHOL1419Z2119Z_SYN | 12dgr1419Z2119Z + cdpchol => CMP + H+ + pchol1419Z2119Z | cytosol | - | - | -
DESAT1426Z9Zc | acoa1419Z + NADH + O2 => acoa1426Z9Z + 2 H2O + NAD+ | cytosol | - | - | -
12DGR1801426Z9ZG3P_ACYLTRANSFERASE | 1-octadecanoyl-sn-glycerol 3-phosphate + acoa1426Z9Z => 12dgr1801426Z9Zg3p + CoA | cytosol | - | - | -
12DGR1801426Z9ZG3P_PHOSPHATIDATEPHOSPHATASE | 12dgr1801426Z9Zg3p + H2O => 12dgr1801426Z9Z + Phosphate | cytosol | - | - | -
PCHOL1801426Z9Z_SYN | 12dgr1801426Z9Z + cdpchol => CMP + pchol1801426Z9Z | cytosol | - | - | -
DESAT1433Z6Z9Zc | acoa1426Z9Z + NADH + O2 => acoa1433Z6Z9Z + 2 H2O + NAD+ | cytosol | - | - | -
12DGR1801433Z6Z9ZG3P_ACYLTRANSFERASE | 1-octadecanoyl-sn-glycerol 3-phosphate + acoa1433Z6Z9Z => 12dgr1801433Z6Z9Zg3p + CoA | cytosol | - | - | -
12DGR1801433Z6Z9ZG3P_PHOSPHATIDATEPHOSPHATASE | 12dgr1801433Z6Z9Zg3p + H2O => 12dgr1801433Z6Z9Z + Phosphate | cytosol | - | - | -
12DGR1801433Z6Z9Z_TRH | 12dgr1801433Z6Z9Z [cytosol] <=> 12dgr1801433Z6Z9Z [chloroplast] | several | - | - | -
PCHOL1801433Z6Z9Z_SYN | 12dgr1801433Z6Z9Z + cdpchol => CMP + pchol1801433Z6Z9Z | cytosol | - | - | -
DESAT1436Z9Z12Zc | acoa1426Z9Z + NADH + O2 => acoa1436Z9Z12Z + 2 H2O + NAD+ | cytosol | - | - | -
TG2901123Z6Z140 | 12dgr2901123Z6Z + Tetradecanoyl-CoA (n-C14:0CoA) + 2 H+ => CoA + Triacylglycerol (29:0/11:2(3Z6Z)/14:0) | chloroplast | - | - | -
DESAT1413Z | NADH + O2 + Tetradecanoyl-CoA (n-C14:0CoA) => acoa1413Z + 2 H2O + NAD+ | chloroplast | - | - | -
DESAT1419Z | NADH + O2 + Tetradecanoyl-CoA (n-C14:0CoA) => acoa1419Z + 2 H2O + NAD+ | chloroplast | - | - | -
FACOAL160_ACP | 4 H+ + Malonyl-[acyl-carrier protein] + Myristoyl-ACP (n-C14:0ACP) => acyl carrier protein + CO2 + H2O + Palmitoyl-ACP (n-C16:0ACP) | chloroplast | - | - | -
EAR140y: enoyl-[acyl-carrier-protein] reductase (NADPH) (n-C14:0) | NADPH + trans-Tetradec-2-enoyl-[acyl-carrier protein] => Myristoyl-ACP (n-C14:0ACP) + NADP+ | chloroplast | 2.3.1.86 | GENE4065936 and (GENE4062597 or GENE4068694 or GENE4063180 or GENE4067444 or GENE4066145 or GENE4062498 or GENE4062497) | -
FA120ACPHi: fatty-acyl-ACP hydrolase (n-C12:0) | Dodecanoyl-ACP (n-C12:0ACP) + H2O => acyl carrier protein + Dodecanoate (n-C12:0) | chloroplast | 3.1.2.21 | GENE4065936 and (GENE4064118 or GENE4066686) | -
FACOAL140_ACP | Dodecanoyl-ACP (n-C12:0ACP) + 4 H+ + Malonyl-[acyl-carrier protein] => acyl carrier protein + CO2 + H2O + Myristoyl-ACP (n-C14:0ACP) | chloroplast | - | - | -
EAR120y: enoyl-[acyl-carrier-protein] reductase (NADPH) (n-C12:0) | NADPH + trans-Dodec-2-enoyl-[acyl-carrier protein] => Dodecanoyl-ACP (n-C12:0ACP) + NADP+ | chloroplast | 2.3.1.86 | GENE4065936 and (GENE4062597 or GENE4068694 or GENE4063180 or GENE4067444 or GENE4066145 or GENE4062498 or GENE4062497) | -
FA100ACPHi: fatty-acyl-ACP hydrolase (n-C10:0) | Decanoyl-ACP (n-C10:0ACP) + H2O => acyl carrier protein + Decanoate (n-C10:0) | chloroplast | 3.1.2.21 | GENE4065936 and (GENE4064118 or GENE4066686) | -
DESATAC1016Z[h] | Decanoate (n-C10:0) + 2 Reduced ferredoxin + 2 H+ + O2 => ac1016Z + 2 Oxidized ferredoxin + 2 H2O | chloroplast | - | - | -
DESATAC1019Z[h] | Decanoate (n-C10:0) + 2 Reduced ferredoxin + 2 H+ + O2 => ac1019Z + 2 Oxidized ferredoxin + 2 H2O | chloroplast | - | - | -
FACOAL100h | ATP + CoA + Decanoate (n-C10:0) => AMP + Decanoyl-CoA (n-C10:0CoA) + Diphosphate | chloroplast | - | - | -
12DGR160100G3P_ACYLTRANSFERASE1 | 1-hexadecanoyl-sn-glycerol 3-phosphate + Decanoyl-CoA (n-C10:0CoA) => 12dgr160100g3p + CoA | chloroplast | - | - | -
12DGR160100_PHOSPHATIDATEPHOSPHATASE1 | 12dgr160100g3p + H2O => 12dgr160100 + Phosphate | chloroplast | - | - | -
12DGR40100G3P_ACYLTRANSFERASE1 | 1butag3p + Decanoyl-CoA (n-C10:0CoA) => 12dgr40100g3p + CoA | chloroplast | - | - | -
12DGR40100_PHOSPHATIDATEPHOSPHATASE1 | 12dgr40100g3p + H2O => 12dgr40100 + Phosphate | chloroplast | - | - | -
TG401001119Z | 12dgr40100 + acoa1119Z => CoA + Triacylglycerol (4:0/10:0/11:1(9Z)) | chloroplast | - | - | -
TG401001123Z6Z | 12dgr40100 + acoa1123Z6Z => CoA + Triacylglycerol (4:0/10:0/11:2(3Z6Z)) | chloroplast | - | - | -
TG401001133Z6Z9Z | 12dgr40100 + acoa1133Z6Z9Z => CoA + Triacylglycerol (4:0/10:0/11:3(3Z6Z9Z)) | chloroplast | - | - | -
12DGR60100G3P_ACYLTRANSFERASE1 | 1hexag3p + Decanoyl-CoA (n-C10:0CoA) => 12dgr60100g3p + CoA | chloroplast | - | - | -
12DGR60100_PHOSPHATIDATEPHOSPHATASE1 | 12dgr60100g3p + H2O => 12dgr60100 + Phosphate | chloroplast | - | - | -
12DGR80100G3P_ACYLTRANSFERASE1 | 1octag3p + Decanoyl-CoA (n-C10:0CoA) => 12dgr80100g3p + CoA | chloroplast | - | - | -
12DGR80100_PHOSPHATIDATEPHOSPHATASE1 | 12dgr80100g3p + H2O => 12dgr80100 + Phosphate | chloroplast | - | - | -
1DECAG3P_ACYLTRANSFERASE1 | Decanoyl-CoA (n-C10:0CoA) + Glycerol 3-phosphate => 1decag3p + CoA | chloroplast | - | - | -
AGPAT190100[h] | 1nonadecag3p + Decanoyl-CoA (n-C10:0CoA) => CoA + pa190100 | chloroplast | - | - | -
CDPDAGS190100 | CTP + pa190100 => cdp12dgr190100 + Diphosphate | chloroplast | - | - | -
CDIPT190100h | cdp12dgr190100 + myo-Inositol => CMP + pail190100 | chloroplast | - | - | -
DESAT1016Z | Decanoyl-CoA (n-C10:0CoA) + NADH + O2 => acoa1016Z + 2 H2O + NAD+ | chloroplast | - | - | -
FACOAL120_ACP | Decanoyl-ACP (n-C10:0ACP) + 4 H+ + Malonyl-[acyl-carrier protein] => acyl carrier protein + CO2 + Dodecanoyl-ACP (n-C12:0ACP) + H2O | chloroplast | - | - | -
EAR100y: enoyl-[acyl-carrier-protein] reductase (NADPH) (n-C10:0) | NADPH + trans-Dec-2-enoyl-[acyl-carrier protein] => Decanoyl-ACP (n-C10:0ACP) + NADP+ | chloroplast | 2.3.1.86 | GENE4065936 and (GENE4062597 or GENE4068694 or GENE4063180 or GENE4067444 or GENE4066145 or GENE4062498 or GENE4062497) | -
3OAS60: 3-oxoacyl-[acyl-carrier-protein] synthase (n-C6:0) | Butyryl-ACP (n-C4:0ACP) + Malonyl-[acyl-carrier protein] => 3-Oxohexanoyl-[acyl-carrier protein] + acyl carrier protein + CO2 | chloroplast | 2.3.1.86 | GENE4065936 and (GENE4067332 or GENE4067847 or GENE4064434 or GENE4067444 or GENE4066145 or GENE4062498 or GENE4062497 or GENE4062085 or GENE4064434 or GENE4067847 or GENE4067332 or GENE4067847 or GENE4064434 or GENE4067332 or GENE4067847 or GENE4064434 or GENE4067332) | -
3OAR60: 3-oxoacyl-[acyl-carrier-protein] reductase (n-C6:0) | 3-Oxohexanoyl-[acyl-carrier protein] + NADPH <=> (R)-3-Hydroxyhexanoyl-[acyl-carrier protein] + NADP+ | chloroplast | 1.1.1.100, 2.3.1.-, 2.3.1.85, 2.3.1.86 | GENE4065936 and (GENE4067444 or GENE4066145 or GENE4062498 or GENE4062497 or GENE4063604 or GENE4064489 or GENE4065685 or GENE4063607 or GENE4067414 or GENE4068796 or GENE4063607 or GENE4063604 or GENE4065685 or GENE4063604 or GENE4065685) | -
3HAD60: 3-hydroxyacyl-[acyl-carrier-protein] dehydratase (n-C6:0) | (R)-3-Hydroxyhexanoyl-[acyl-carrier protein] => H2O + trans-Hex-2-enoyl-[acyl-carrier protein] | chloroplast | 2.3.1.-, 2.3.1.85, 2.3.1.86, 4.2.1.58, 4.2.1.59 | GENE4065936 and (GENE4067444 or GENE4066145 or GENE4062498 or GENE4062497) | -
EAR60x: enoyl-[acyl-carrier-protein] reductase (NADH) (n-C6:0) | NADH + trans-Hex-2-enoyl-[acyl-carrier protein] => Hexanoyl-ACP (n-C6:0ACP) + NAD+ | chloroplast | 2.3.1.- | GENE4065936 and (GENE4067444 or GENE4066145 or GENE4062498 or GENE4062497 or GENE4062958) | -
3OAS80: 3-oxoacyl-[acyl-carrier-protein] synthase (n-C8:0) | Hexanoyl-ACP (n-C6:0ACP) + Malonyl-[acyl-carrier protein] => 3-Oxooctanoyl-[acyl-carrier protein] + acyl carrier protein + CO2 | chloroplast | 2.3.1.86 | GENE4065936 and (GENE4067332 or GENE4067847 or GENE4064434 or GENE4067444 or GENE4066145 or GENE4062498 or GENE4062497 or GENE4062085 or GENE4064434 or GENE4067847 or GENE4067332 or GENE4067847 or GENE4064434 or GENE4067332 or GENE4067847 or GENE4064434 or GENE4067332) | -
3OAR80: 3-oxoacyl-[acyl-carrier-protein] reductase (n-C8:0) | 3-Oxooctanoyl-[acyl-carrier protein] + NADPH <=> (R)-3-Hydroxyoctanoyl-[acyl-carrier protein] + NADP+ | chloroplast | 1.1.1.100, 2.3.1.-, 2.3.1.85, 2.3.1.86 | GENE4065936 and (GENE4067444 or GENE4066145 or GENE4062498 or GENE4062497 or GENE4063604 or GENE4064489 or GENE4065685 or GENE4063607 or GENE4067414 or GENE4068796 or GENE4063607 or GENE4063604 or GENE4065685 or GENE4063604 or GENE4065685) | -
3HAD80: 3-hydroxyacyl-[acyl-carrier-protein] dehydratase (n-C8:0) | (R)-3-Hydroxyoctanoyl-[acyl-carrier protein] => H2O + trans-Oct-2-enoyl-[acyl-carrier protein] | chloroplast | 2.3.1.-, 2.3.1.85, 2.3.1.86, 4.2.1.58, 4.2.1.59, 4.2.1.61 | GENE4065936 and (GENE4067444 or GENE4066145 or GENE4062498 or GENE4062497 or GENE4063556) | -
EAR80x: enoyl-[acyl-carrier-protein] reductase (NADH) (n-C8:0) | NADH + trans-Oct-2-enoyl-[acyl-carrier protein] => NAD+ + Octanoyl-ACP (n-C8:0ACP) | chloroplast | 2.3.1.- | GENE4065936 and (GENE4067444 or GENE4066145 or GENE4062498 or GENE4062497 or GENE4062958) | -
FA80ACPHi: fatty-acyl-ACP hydrolase (n-C8:0) | H2O + Octanoyl-ACP (n-C8:0ACP) => acyl carrier protein + octanoate (n-C8:0) | chloroplast | 3.1.2.21 | GENE4065936 and (GENE4064118 or GENE4066686) | -
AC80_TrH | octanoate (n-C8:0) [cytosol] <=> octanoate (n-C8:0) [chloroplast] | several | - | - | -
DESATAC813Z[h] | 2 Reduced ferredoxin + 2 H+ + O2 + octanoate (n-C8:0) => ac813Z + 2 Oxidized ferredoxin + 2 H2O | chloroplast | - | - | -
AC813Z_OXIDATION | ac813Z + ATP + CoA => acoa813Z + AMP + Diphosphate | chloroplast | - | - | -
ACOA813Z_TrC | acoa813Z [chloroplast] <=> acoa813Z [cytosol] | several | - | - | -
1OCTA(3Z)G3P_ACYLTRANSFERASE | acoa813Z + Glycerol 3-phosphate => 1octa(3Z)g3p + CoA | cytosol | - | - | -
AC813Z_TrH | ac813Z [cytosol] <=> ac813Z [chloroplast] | several | - | - | -
DESATAC816Z[h] | 2 Reduced ferredoxin + 2 H+ + O2 + octanoate (n-C8:0) => ac816Z + 2 Oxidized ferredoxin + 2 H2O | chloroplast | - | - | -
AC816Z_OXIDATION | ac816Z + ATP + CoA => acoa816Z + AMP + Diphosphate | chloroplast | - | - | -
ACOA816Z_TrC | acoa816Z [chloroplast] <=> acoa816Z [cytosol] | several | - | - | -
1OCTA(6Z)G3P_ACYLTRANSFERASE | acoa816Z + Glycerol 3-phosphate => 1octa(6Z)g3p + CoA | cytosol | - | - | -
FACOAL80h | ATP + CoA + octanoate (n-C8:0) => AMP + Octanoyl-CoA (n-C8:0CoA) + Diphosphate | chloroplast | - | - | -
12DGR29080G3P_ACYLTRANSFERASE1 | 1nonacosag3p + Octanoyl-CoA (n-C8:0CoA) => 12dgr29080g3p + CoA | chloroplast | - | - | -
12DGR29080_PHOSPHATIDATEPHOSPHATASE1 | 12dgr29080g3p + H2O => 12dgr29080 + Phosphate | chloroplast | - | - | -
TG290801123Z6Z | 12dgr29080 + acoa1123Z6Z => CoA + Triacylglycerol (29:0/8:0/11:2(3Z6Z)) | chloroplast | - | - | -
12DGR4080G3P_ACYLTRANSFERASE1 | 1butag3p + Octanoyl-CoA (n-C8:0CoA) => 12dgr4080g3p + CoA | chloroplast | - | - | -
12DGR4080_PHOSPHATIDATEPHOSPHATASE1 | 12dgr4080g3p + H2O => 12dgr4080 + Phosphate | chloroplast | - | - | -
TG40801123Z6Z | 12dgr4080 + acoa1123Z6Z => CoA + Triacylglycerol (4:0/8:0/11:23Z6Z) | chloroplast | - | - | -
TG40801133Z6Z9Z | 12dgr4080 + acoa1133Z6Z9Z => CoA + Triacylglycerol (4:0/8:0/11:33Z6Z9Z) | chloroplast | - | - | -
12DGR6080G3P_ACYLTRANSFERASE1 | 1hexag3p + Octanoyl-CoA (n-C8:0CoA) => 12dgr6080g3p + CoA | chloroplast | - | - | -
12DGR6080_PHOSPHATIDATEPHOSPHATASE1 | 12dgr6080g3p + H2O => 12dgr6080 + Phosphate | chloroplast | - | - | -
TGTAG60801123Z6Z | 12dgr6080 + acoa1123Z6Z => CoA + Triacylglycerol (6:0/8:0/11:23Z6Z) | chloroplast | - | - | -
1OCTAG3P_ACYLTRANSFERASE1 | Glycerol 3-phosphate + Octanoyl-CoA (n-C8:0CoA) => 1octag3p + CoA | chloroplast | - | - | -
12DGR801123Z6ZG3P_ACYLTRANSFERASE1 | 1octag3p + acoa1123Z6Z => 12dgr801123Z6Zg3p + CoA | chloroplast | - | - | -
12DGR801123Z6Z_PHOSPHATIDATEPHOSPHATASE1 | 12dgr801123Z6Zg3p + H2O => 12dgr801123Z6Z + Phosphate | chloroplast | - | - | -
ACOA80_TrC | Octanoyl-CoA (n-C8:0CoA) [chloroplast] <=> Octanoyl-CoA (n-C8:0CoA) [cytosol] | several | - | - | -
12DGR17080G3P_ACYLTRANSFERASE | 1heptdecag3p + Octanoyl-CoA (n-C8:0CoA) => 12dgr17080g3p + CoA | cytosol | - | - | -
12DGR17080G3P_PHOSPHATIDATEPHOSPHATASE | 12dgr17080g3p + H2O => 12dgr17080 + Phosphate | cytosol | - | - | -
PCHOL17080_SYN | 12dgr17080 + cdpchol => CMP + pchol17080 | cytosol | - | - | -
DESAT819Zc | NADH + O2 + Octanoyl-CoA (n-C8:0CoA) => acoa819Z + 2 H2O + NAD+ | cytosol | - | - | -
1OCTA(9Z)G3P_ACYLTRANSFERASE | acoa819Z + Glycerol 3-phosphate => 1octa(9Z)g3p + CoA | cytosol | - | - | -
ACOA819Z_TrC | acoa819Z [chloroplast] <=> acoa819Z [cytosol] | several | - | - | -